Folate biosynthesis in Wolbachia endosymbiont of Drosophila simulans wHa
Subsystem of Path2Models BMID000000142463, a genome-scale metabolic model of Wolbachia endosymbiont of Drosophila simulans wHa. It holds 13 reactions and 5 genes.
The model assigns no subsystems; reactions are grouped by the KEGG pathway of their KEGG reaction, so a group may be only a fragment of its pathway. Arrows are two-way because the pipeline did not curate directions.

1. dihydrofolate:NAD+ oxidoreductase (MNXR14999_i), EC 1.5.1.3
   H(+) + NADH(2-) + folate ⇌ dihydrofolate(2-) + NAD(+)  (intracellular)
   Genes: wHa_07630

2. 5,6,7,8-tetrahydrofolate:NAD+ oxidoreductase (MNXR14705_i), EC 1.5.1.3
   H(+) + NADH(2-) + dihydrofolate(2-) ⇌ (6S)-5,6,7,8-tetrahydrofolate + NAD(+)  (intracellular)
   Genes: wHa_07630

3. 5,6,7,8-tetrahydrofolate:NAD+ oxidoreductase (MNXR14706_i), EC 1.5.1.3
   2 H(+) + 2 NADH(2-) + folate ⇌ (6S)-5,6,7,8-tetrahydrofolate + 2 NAD(+)  (intracellular)
   Genes: wHa_07630

4. 5,6,7,8-tetrahydrofolate:NADP+ oxidoreductase (MNXR1561_i), EC 1.5.1.3
   H(+) + dihydrofolate(2-) + NADPH ⇌ NADP(+) + (6S)-5,6,7,8-tetrahydrofolate  (intracellular)
   Genes: wHa_07630

5. dihydrofolate:NADP+ oxidoreductase (MNXR2269_i), EC 1.5.1.3
   H(+) + NADPH + folate ⇌ dihydrofolate(2-) + NADP(+)  (intracellular)
   Genes: wHa_07630

6. 7,8-dihydropteroate:L-glutamate ligase (ADP-forming) (MNXR32670_i), EC 6.3.2.12, 6.3.2.17
   H(+) + dihydrofolate(2-) + ADP + phosphate ⇌ ATP + L-glutamate + 7,8-dihydropteroate  (intracellular)
   Genes: wHa_08780

7. 2-amino-4-hydroxy-6-hydroxymethyl-7,8-dihydropteridine-diphosphate:4-aminobenzoate 2-amino-4-hydroxydihydropteridine-6-methenyltransferase (MNXR55231_i), EC 2.5.1.15
   2-Amino-4-hydroxy-6-hydroxymethyl-7,8-dihydropteridine diphosphate + 4-aminobenzoate ⇌ diphosphate(3-) + 7,8-dihydropteroate  (intracellular)
   Genes: wHa_07640 or wHa_07650

8. 2-amino-4-hydroxy-6-hydroxymethyl-7,8-dihydropteridine:4-aminobenzoate 2-amino-4-hydroxydihydropteridine-6-methenyltransferase (MNXR1587_i), EC 2.5.1.15
   H2O + 7,8-dihydropteroate ⇌ 4-aminobenzoate + 2-amino-6-(hydroxymethyl)-7,8-dihydropteridin-4-ol  (intracellular)
   Genes: wHa_07640 or wHa_07650

9. ATP:2-amino-4-hydroxy-6-hydroxymethyl-7,8-dihydropteridine 6'-pyrophosphotransferase (MNXR55638_i), EC 2.7.6.3
   H(+) + 2-Amino-4-hydroxy-6-hydroxymethyl-7,8-dihydropteridine diphosphate + AMP ⇌ ATP + 2-amino-6-(hydroxymethyl)-7,8-dihydropteridin-4-ol  (intracellular)
   Genes: wHa_07640 or wHa_07650

10. 2-amino-4-hydroxy-6-(D-erythro-1,2,3-trihydroxypropyl)-7,8-dihydropteridine glycolaldehyde-lyase (MNXR1567_i), EC 4.1.2.25
   7,8-dihydroneopterin ⇌ glycolaldehyde + 2-amino-6-(hydroxymethyl)-7,8-dihydropteridin-4-ol  (intracellular)
   Genes: wHa_07660

11. Tetrahydrofolyl-[Glu](n):L-glutamate gamma-ligase (ADP-forming) (MNXR36005_i), EC 6.3.2.17
   Tetrahydrofolyl-[Glu](n) + ATP + L-glutamate ⇌ Tetrahydrofolyl-[Glu](n) + ADP + phosphate  (intracellular)
   Genes: wHa_08780

12. Tetrahydrofolate:L-glutamate gamma-ligase (ADP-forming) (MNXR55940_i), EC 6.3.2.17
   ATP + (6S)-5,6,7,8-tetrahydrofolate + L-glutamate ⇌ a tetrahydrofolate-glutamate + ADP + phosphate  (intracellular)
   Genes: wHa_08780

13. 5,6,7,8-tetrahydrofolate:NADP+ oxidoreductase (MNXR14707_i), EC 1.5.1.3
   2 H(+) + 2 NADPH + folate ⇌ 2 NADP(+) + (6S)-5,6,7,8-tetrahydrofolate  (intracellular)
   Genes: wHa_07630

Genes: wHa_07630, wHa_08780, wHa_07640, wHa_07650, wHa_07660